One subsystem of Streptococcus pyogenes MGAS6180 SEED model (ModelSEED/ProjectNotebooks), a genome-scale metabolic model of Streptococcus pyogenes MGAS6180: 7 reactions and 9 genes.

- NADP + Shikimate ⇌ NADPH + H+ + 3-Dehydroshikimate in the cytosol. Shikimate:NADP+ 5-oxidoreductase (EC 1.1.1.25), encoded by (peg.1725) or (peg.667).
- H2O + Phosphoenolpyruvate + D-Erythrose4-phosphate → Phosphate + H+ + DAHP in the cytosol. Phosphoenolpyruvate:D-erythrose-4-phosphate (EC 2.5.1.54), encoded by peg.1719 and peg.867.
- DAHP → Phosphate + H+ + 5-Dehydroquinate in the cytosol. 2-Dehydro-3-deoxy-D-arabino-heptonate 7-phosphate phosphate-lyase (EC 4.2.3.4), encoded by peg.1720.
- 5-Dehydroquinate → H2O + 3-Dehydroshikimate in the cytosol. 3-Dehydroquinate hydro-lyase (EC 4.2.1.10), encoded by peg.988.
- ATP + Shikimate ⇌ ADP + 3-phosphoshikimate in the cytosol. ATP:shikimate 3-phosphotransferase (EC 2.7.1.71), encoded by peg.1476.
- Phosphoenolpyruvate + 3-phosphoshikimate ⇌ Phosphate + H+ + 5-O--1-Carboxyvinyl-3-phosphoshikimate in the cytosol. Phosphoenolpyruvate:3-phosphoshikimate (EC 2.5.1.19), encoded by peg.1477.
- 5-O--1-Carboxyvinyl-3-phosphoshikimate → Phosphate + H+ + Chorismate in the cytosol. 5-O-(1-Carboxyvinyl)-3-phosphoshikimate phosphate-lyase (EC 4.2.3.5), encoded by peg.989.

Subsystem: Common Pathway For Synthesis of Aromatic Compounds (DAHP synthase to chorismate)